AGORA2 Bacillus mycoides BHP: Glycolysis/gluconeogenesis
Organism: Bacillus mycoides BHP
32 reactions and 36 genes.

reaction | equation | compartment | EC | gene rule | PMID
6-phospho-beta-glucosidase | H2O + Salicin 6-phosphate => 2-(Hydroxymethyl)phenol + D-Glucose 6-phosphate | cytosol | 3.2.1.86 | Bacillus_mycoides_BHP__.RAST.CDS.2396 | -
alpha-D-Glucose 6-phosphate ketol-isomerase | D-Glucose 6-phosphate <=> beta-D-glucose 6-phosphate | cytosol | 5.3.1.9 | Bacillus_mycoides_BHP__.RAST.CDS.2128 | -
beta-D-Glucose 6-phosphate ketol-isomerase | beta-D-glucose 6-phosphate <=> D-Fructose 6-phosphate | cytosol | 5.3.1.9 | Bacillus_mycoides_BHP__.RAST.CDS.2128 | -
Phosphofructokinase | ATP + D-Fructose 6-phosphate => ADP + D-Fructose 1,6-bisphosphate + H+ | cytosol | 2.7.1.11 | Bacillus_mycoides_BHP__.RAST.CDS.1849 | -
Fructose-Bisphosphate Aldolase | D-Fructose 1,6-bisphosphate <=> Dihydroxyacetone phosphate + Glyceraldehyde 3-phosphate | cytosol | 4.1.2.13 | Bacillus_mycoides_BHP__.RAST.CDS.2556 | -
Triose-Phosphate Isomerase | Dihydroxyacetone phosphate <=> Glyceraldehyde 3-phosphate | cytosol | 5.3.1.1 | Bacillus_mycoides_BHP__.RAST.CDS.2325 | -
glyceraldehyde-3-phosphate dehydrogenase (NADP+) irreversible | Glyceraldehyde 3-phosphate + H2O + NADP+ => 3-Phospho-D-glycerate + 2 H+ + NADPH | cytosol | - | Bacillus_mycoides_BHP__.RAST.CDS.3529 | -
Phosphoglycerate Kinase | 3-Phospho-D-glycerate + ATP <=> 3-Phospho-D-glyceroyl phosphate + ADP | cytosol | 2.7.2.3 | Bacillus_mycoides_BHP__.RAST.CDS.2326 | -
Glyceraldehyde-3-Phosphate Dehydrogenase | Glyceraldehyde 3-phosphate + NAD+ + phosphate <=> 3-Phospho-D-glyceroyl phosphate + H+ + NADH | cytosol | 1.2.1.12, 1.2.1.59 | Bacillus_mycoides_BHP__.RAST.CDS.2327 | -
D-Glyceraldehyde-3-phosphate:NADP+ oxidoreductase(phosphorylating) | Glyceraldehyde 3-phosphate + NADP+ + phosphate <=> 3-Phospho-D-glyceroyl phosphate + H+ + NADPH | cytosol | 1.2.1.13, 1.2.1.59 | Bacillus_mycoides_BHP__.RAST.CDS.1834 | -
Phosphoglycerate Mutase | D-Glycerate 2-phosphate <=> 3-Phospho-D-glycerate | cytosol | 5.4.2.1, 5.4.2.11, 5.4.2.12 | Bacillus_mycoides_BHP__.RAST.CDS.5216 or Bacillus_mycoides_BHP__.RAST.CDS.2324 | -
Fructose-Bisphosphatase | D-Fructose 1,6-bisphosphate + H2O => D-Fructose 6-phosphate + phosphate | cytosol | 3.1.3.11 | Bacillus_mycoides_BHP__.RAST.CDS.2554 or Bacillus_mycoides_BHP__.RAST.CDS.2192 | -
Glucose-6-Phosphate Isomerase | D-Glucose 6-phosphate <=> D-Fructose 6-phosphate | cytosol | 5.3.1.9 | Bacillus_mycoides_BHP__.RAST.CDS.2128 | -
Salicin 6 phosphate glucohydrolase | H2O + Salicin 6-phosphate => 2-(Hydroxymethyl)phenol + beta-D-glucose 6-phosphate | cytosol | 3.2.1.86 | Bacillus_mycoides_BHP__.RAST.CDS.2396 | -
Arbutin 6-phosphate glucohydrolase | Arbutin 6-phosphate + H2O => D-Glucose 6-phosphate + Hydroquinone | cytosol | 3.2.1.86 | Bacillus_mycoides_BHP__.RAST.CDS.2396 | -
Arbutin 6-phosphate glucohydrolase | Arbutin 6-phosphate + H2O => beta-D-glucose 6-phosphate + Hydroquinone | cytosol | 3.2.1.86 | Bacillus_mycoides_BHP__.RAST.CDS.2396 | -
alcohol dehydrogenase (ethanol) | Ethanol + NAD+ <=> Acetaldehyde + H+ + NADH | cytosol | 1.1.1.1, 1.1.1.71 | Bacillus_mycoides_BHP__.RAST.CDS.1822 or Bacillus_mycoides_BHP__.RAST.CDS.1624 or Bacillus_mycoides_BHP__.RAST.CDS.5338 | -
Aldehyde Dehydrogenase (Acetaldehyde, NAD) | Acetaldehyde + H2O + NAD+ => Acetate + 2 H+ + NADH | cytosol | 1.2.1.3, 1.2.1.5 | Bacillus_mycoides_BHP__.RAST.CDS.3615 or Bacillus_mycoides_BHP__.RAST.CDS.629 or Bacillus_mycoides_BHP__.RAST.CDS.3928 | -
Acetyl Coenzyme A Synthetase | Acetate + ATP + CoA => Acetyl-CoA + AMP + Diphosphate | cytosol | 6.2.1.1 | Bacillus_mycoides_BHP__.RAST.CDS.1917 | -
pyruvate dehydrogenase (dihydrolipoamide) reversible | S-Acetyldihydrolipoamide + CoA <=> Acetyl-CoA + dihydrolipoamide | cytosol | 2.3.1.12 | Bacillus_mycoides_BHP__.RAST.CDS.1167 or Bacillus_mycoides_BHP__.RAST.CDS.5422 | -
pyruvate dehydrogenase (dihydrolipoamide dehydrogenase) | dihydrolipoamide + NAD+ => H+ + lipoamide + NADH | cytosol | 1.8.1.4 | Bacillus_mycoides_BHP__.RAST.CDS.1374 or Bacillus_mycoides_BHP__.RAST.CDS.1166 or Bacillus_mycoides_BHP__.RAST.CDS.5421 | -
aldehyde dehydrogenase D glyceraldehyde NAD | D-Glyceraldehyde + H2O + NAD+ => D-glycerate + 2 H+ + NADH | cytosol | - | Bacillus_mycoides_BHP__.RAST.CDS.3928 or Bacillus_mycoides_BHP__.RAST.CDS.629 or Bacillus_mycoides_BHP__.RAST.CDS.3615 | -
6-phospho-beta-glucosidase | 6-Phospho-beta-D-glucosyl-(1,4)-D-glucose + H2O => D-Glucose 6-phosphate + D-glucose | cytosol | 3.2.1.86 | Bacillus_mycoides_BHP__.RAST.CDS.2396 | -
Hexokinase (D-Glucose:ATP) | ATP + D-glucose => ADP + D-Glucose 6-phosphate + H+ | cytosol | 2.7.1.1, 2.7.1.2 | Bacillus_mycoides_BHP__.RAST.CDS.1515 | -
Enolase | D-Glycerate 2-phosphate <=> H2O + Phosphoenolpyruvate | cytosol | 4.2.1.11 | Bacillus_mycoides_BHP__.RAST.CDS.2323 | -
Pyruvate Kinase | ADP + H+ + Phosphoenolpyruvate => ATP + Pyruvate | cytosol | 2.7.1.40 | Bacillus_mycoides_BHP__.RAST.CDS.1848 or Bacillus_mycoides_BHP__.RAST.CDS.3665 | -
L-Lactate Dehydrogenase | L-lactate + NAD+ <=> H+ + NADH + Pyruvate | cytosol | 1.1.1.27 | Bacillus_mycoides_BHP__.RAST.CDS.2122 or Bacillus_mycoides_BHP__.RAST.CDS.2232 or Bacillus_mycoides_BHP__.RAST.CDS.4548 | -
phosphoenolpyruvate synthase | ATP + H2O + Pyruvate => AMP + 2 H+ + Phosphoenolpyruvate + phosphate | cytosol | 2.7.9.2 | Bacillus_mycoides_BHP__.RAST.CDS.501 | -
fructose-1-phosphate kinase | ATP + D-Fructose 1-phosphate => ADP + D-Fructose 1,6-bisphosphate + H+ | cytosol | 2.7.1.56 | Bacillus_mycoides_BHP__.RAST.CDS.839 and unknown gene | -
glucose-1-phosphate adenylyltransferase | ATP + D-Glucose 1-phosphate + H+ => ADP alpha-D-glucoside(2-) + Diphosphate | cytosol | 2.7.7.27 | Bacillus_mycoides_BHP__.RAST.CDS.2119 and Bacillus_mycoides_BHP__.RAST.CDS.2118 | -
ATPD-glucose 6-phosphotransferase | ATP + beta D-glucose => ADP + beta-D-glucose 6-phosphate + H+ | cytosol | 2.7.1.1 | Bacillus_mycoides_BHP__.RAST.CDS.1515 | -
Phosphofructokinase | ATP + D-Tagatose 6-phosphate => ADP + H+ + D-Tagatose 1,6-biphosphate | cytosol | 2.7.1.11 | (unknown gene and Bacillus_mycoides_BHP__.RAST.CDS.839) or Bacillus_mycoides_BHP__.RAST.CDS.1849 | -